# Glycerophospholipid metabolism - Bradyrhizobium sp. BWA-3-5
KEGG pathway brab00564
Organism: Bradyrhizobium sp. BWA-3-5 (Prokaryotes > Bacteria > Alphaproteobacteria > Bradyrhizobium)
Genes are placed on KEGG's reference pathway by orthology. The organism may not use every step.
Only part of this genome's gene assignments is listed here.
Class: Metabolism > Lipid metabolism

## Phosphatidylcholine (PC) biosynthesis, PE => PC (module M00091, complete in this genome)
Step 1: Phosphatidylethanolamine => Phosphatidyl-N-methylethanolamine. S-Adenosyl-L-methionine + Phosphatidylethanolamine <=> S-Adenosyl-L-homocysteine + Phosphatidyl-N-methylethanolamine (R02056, EC 2.1.1.17). Catalysed by phosphatidylethanolamine/phosphatidyl-N-methylethanolamine N-methyltransferase: RX331_18080.
Step 2: Phosphatidyl-N-methylethanolamine => Phosphatidyl-N-dimethylethanolamine. S-Adenosyl-L-methionine + Phosphatidyl-N-methylethanolamine <=> S-Adenosyl-L-homocysteine + Phosphatidyl-N-dimethylethanolamine (R03424, EC 2.1.1.71). Catalysed by phosphatidylethanolamine/phosphatidyl-N-methylethanolamine N-methyltransferase: RX331_18080.
Step 3: Phosphatidyl-N-dimethylethanolamine => Phosphatidylcholine. S-Adenosyl-L-methionine + Phosphatidyl-N-dimethylethanolamine <=> S-Adenosyl-L-homocysteine + Phosphatidylcholine (R01320, EC 2.1.1.71). Catalysed by phosphatidylethanolamine/phosphatidyl-N-methylethanolamine N-methyltransferase: RX331_18080.

## Further reactions
  sn-Glycero-3-phosphocholine => sn-Glycerol 3-phosphate + Choline. sn-Glycero-3-phosphocholine + H2O <=> Choline + sn-Glycerol 3-phosphate (R01030, EC 3.1.4.46). Catalysed by glycerophosphoryl diester phosphodiesterase: RX331_20935.
  Ethanolamine <=> Acetaldehyde. Ethanolamine <=> Acetaldehyde + Ammonia (R00749, EC 4.3.1.7). Catalysed by ethanolamine ammonia-lyase small subunit: eutC (RX331_11425).
  sn-Glycero-3-phosphoethanolamine => Ethanolamine + sn-Glycerol 3-phosphate. sn-Glycero-3-phosphoethanolamine + H2O <=> Ethanolamine + sn-Glycerol 3-phosphate (R01470, EC 3.1.4.46). Catalysed by glycerophosphoryl diester phosphodiesterase: RX331_20935.
  CDP-diacylglycerol => Phosphatidylglycerophosphate. CDP-diacylglycerol + sn-Glycerol 3-phosphate <=> CMP + Phosphatidylglycerophosphate (R01801, EC 2.7.8.5). Catalysed by CDP-diacylglycerol---glycerol-3-phosphate 3-phosphatidyltransferase: pgsA (RX331_06310).
  CDP-diacylglycerol => Phosphatidylcholine. CDP-diacylglycerol + Choline <=> CMP + Phosphatidylcholine (R05794, EC 2.7.8.24). Catalysed by phosphatidylcholine synthase: RX331_18830.

## Modules complete in this genome
  Phosphatidylcholine (PC) biosynthesis, PE => PC (M00091)
